SRR9275315.asm1 (Gibbons-Lab/2021_microbiome_course_data): Citric Acid Cycle
Organism: an organism or community that the file does not name
16 reactions and 21 genes.
The model file names no subsystems; reactions are grouped by the subsystem or pathway that their identifiers have in BiGG, VMH, KEGG or MetaCyc, so a group may be only a fragment of its pathway.

1. Oxoglutarate dehydrogenase (dihydrolipoamide S-succinyltransferase) (AKGDb), EC 2.3.1.61
   CoA + S Succinyldihydrolipoamide → Dihydrolipoamide + Succinyl-CoA  (cytosol)
   Genes: k141_404_12

2. Succinyl-CoA synthetase (ADP-forming) (SUCOAS), EC 6.2.1.5
   ATP + CoA + Succinate ⇌ ADP + Phosphate + Succinyl-CoA  (cytosol)
   Genes: k141_224_56 or (k141_290_23 and k141_290_24)

3. FRD, EC 1.3.5.1
   FADH2 + Fumarate → FAD + Succinate  (cytosol)
   Genes: k141_224_51

4. Fumarate reductase (FRD2)
   Fumarate + Menaquinol 8 → Menaquinone 8 + Succinate  (cytosol)
   Genes: k141_224_51

5. Fumarate reductase (FRD3), EC 1.3.99.1
   2-Demethylmenaquinol 8 + Fumarate → 2-Demethylmenaquinone 8 + Succinate  (cytosol)
   Genes: k141_224_51

6. Fumarase (FUM), EC 4.2.1.2
   Fumarate + H2O ⇌ L-Malate  (cytosol)
   Genes: k141_315_1 or k141_337_18

7. Malate dehydrogenase (MDH), EC 1.1.1.299, 1.1.1.37
   L-Malate + NAD+ ⇌ H+ + NADH + Oxaloacetate  (cytosol)
   Genes: k141_123_30

8. Citrate synthase (CS), EC 2.3.3.1, 2.3.3.16, 2.3.3.3
   Acetyl-CoA + H2O + Oxaloacetate → Citrate + CoA + H+  (cytosol)
   Genes: k141_269_55

9. Aconitate hydratase (ACONT), EC 4.2.1.3
   Citrate ⇌ Isocitrate  (cytosol)
   Genes: k141_269_53 or (k141_286_62 and k141_286_63)

10. Aconitase (half-reaction B, Isocitrate hydro-lyase) (ACONTb), EC 4.2.1.3
   Cis-Aconitate + H2O ⇌ Isocitrate  (cytosol)
   Genes: k141_269_53

11. Isocitrate dehydrogenase (NADP) (ICDHyr), EC 1.1.1.42
   Isocitrate + NADP+ ⇌ 2-Oxoglutarate + CO2 + NADPH  (cytosol)
   Genes: k141_269_54

12. 2-Oxogluterate dehydrogenase (AKGDH), EC 1.2.1.52, 1.2.4.2, 1.8.1.4, 2.3.1.61
   2-Oxoglutarate + CoA + NAD+ → CO2 + NADH + Succinyl-CoA  (cytosol)
   Genes: k141_224_53 or k141_278_13 or (k141_224_53 and k141_404_10) or (k141_224_53 and k141_404_12)

13. MNXR84838 (KGD2)
   2-Oxoglutarate + CoA + 2 Oxidized ferredoxin → CO2 + 2 Reduced ferredoxin + H+ + Succinyl-CoA  (cytosol)
   Genes: k141_31_120 and k141_31_121

14. 2 oxoglutarate decarboxylase (OXGDC), EC 4.1.1.71
   2-Oxoglutarate + H+ → CO2 + Succinic semialdehyde  (cytosol)
   Genes: k141_286_32 or k141_51_15

15. Aconitase (half-reaction A, Citrate hydro-lyase) (ACONTa), EC 4.2.1.3
   Citrate ⇌ Cis-Aconitate + H2O  (cytosol)
   Genes: k141_269_53

16. Succinate dehydrogenase (SUCD1), EC 1.3.5.1
   FADH2 + Fumarate → FAD + Succinate  (cytosol)
   Genes: k141_173_12 or k141_224_51

Genes: k141_269_53, k141_286_62, k141_286_63, k141_224_53, k141_278_13, k141_404_10, k141_404_12, k141_269_55, k141_224_51, k141_315_1, k141_337_18, k141_269_54, k141_31_120, k141_31_121, k141_123_30, k141_286_32, k141_51_15, k141_173_12, k141_224_56, k141_290_23, k141_290_24